Amino sugar and nucleotide sugar metabolism in Yarrowia lipolytica
Subsystem of Genome-scale model of Yarrowia lipolytica W29 (yhong075-sketch/iyali26_gem), a genome-scale metabolic model of Yarrowia lipolytica. It holds 14 reactions and 20 genes.

reaction | equation | compartment | EC | gene rule | PMID
R1946: ATP:D-glucosamine 6-phosphotransferase | ATP + D-glucosamine -> H+_p+1 + ADP + alpha-D-glucosamine 6-phosphate | cytoplasm | 2.7.1.1, 2.7.1.- | COBRAProtein414 or YALI1_E18539g or COBRAProtein971 | -
R335: glutamine-fructose-6-phosphate transaminase | L-glutamine + D-fructose 6-phosphate + 2 H+_p+1 -> L-glutamate + alpha-D-glucosamine 6-phosphate | cytoplasm | 2.6.1.16 | YALI1_B27874g | -
R324: glucosamine-6-phosphate deaminase | H2O + alpha-D-glucosamine 6-phosphate -> ammonium + D-fructose 6-phosphate + 2 H+_p+1 | cytoplasm | 3.5.99.6 | YALI1_C01965g | -
R640: phosphoglucosamine mutase | alpha-D-glucosamine 1-phosphate + H+_p+1 <-> alpha-D-glucosamine 6-phosphate | cytoplasm | 5.4.2.10, 5.4.2.3 | YALI1_E35005g | -
R561: N-acetylglucosamine-6-phosphate synthase | acetyl-CoA + alpha-D-glucosamine 6-phosphate <-> coenzyme A + N-acetyl-D-glucosamine 6-phosphate | cytoplasm | 2.3.1.4 | YALI1_D25450g | -
R632: phosphoacetylglucosamine mutase | N-acetyl-D-glucosamine 6-phosphate <-> N-acetyl-alpha-D-glucosamine 1-phosphate | cytoplasm | 5.4.2.3 | YALI1_E35005g | -
R778: UDP-N-acetylglucosamine diphosphorylase | UTP + N-acetyl-alpha-D-glucosamine 1-phosphate <-> 2 H+_p+1 + diphosphate + UDP-N-acetyl-alpha-D-glucosamine | cytoplasm | 2.7.7.23 | YALI1_E03762g | -
R2108: UTP:N-acetyl-alpha-D-glucosamine-1-phosphate uridylyltransferase | H+_p+1 + UTP + N-acetyl-alpha-D-glucosamine 1-phosphate -> diphosphate + UDP-N-acetyl-D-glucosamine | cytoplasm | 2.7.7.23 | YALI1_E03762g | -
R211: chitin synthase | UDP-N-acetyl-alpha-D-glucosamine -> H+_p+1 + UDP + chitin | cytoplasm | 2.4.1.16 | YALI1_B21313g or YALI1_D34288g or YALI1_D04055g or YALI1_C33406g or COBRAProtein239 or COBRAProtein240 or YALI1_F36415g | -
R210: chitin deacetylase | H2O [cytoplasm] + chitin [cytoplasm] -> H+_p+1 [cytoplasm] + acetate [cytoplasm] + chitosan [endosome] | several | 3.5.1.41 | YALI1_F38476g | -
R2092: [1,4-(N-Acetyl-beta-D-glucosaminyl)]n glycanohydrolase | H2O + chitin -> N-Acetyl-D-Glucosamine | cytoplasm | 3.2.1.14 | YALI1_A02198g or YALI1_D28351g or YALI1_F06904g | -
R2013: N-Acetyl-D-Glucosamine kinase | ATP + N-Acetyl-D-Glucosamine -> ADP + N-acetyl-D-glucosamine 6-phosphate | cytoplasm | 2.7.1.162 | - | -
R1947: N-Acetyl-D-glucosamine-6-phosphate amidohydrolase | H2O + N-acetyl-D-glucosamine 6-phosphate -> acetate + alpha-D-glucosamine 6-phosphate | cytoplasm | 3.5.1.25 | YALI1_E23988g | -
R2109: N-Acetyl-D-glucosamine 1-phosphate 1,6-phosphomutase | N-acetyl-D-glucosamine 6-phosphate <-> N-acetyl-alpha-D-glucosamine 1-phosphate | cytoplasm | 5.4.2.3 | YALI1_E35005g | -

Genes: YALI1_F38476g, YALI1_B21313g, YALI1_D34288g, YALI1_D04055g, YALI1_C33406g, COBRAProtein239, COBRAProtein240, YALI1_F36415g, YALI1_C01965g, YALI1_B27874g, YALI1_D25450g, YALI1_E35005g, YALI1_E03762g, COBRAProtein414, YALI1_E18539g, COBRAProtein971, YALI1_E23988g, YALI1_A02198g, YALI1_D28351g, YALI1_F06904g